Nitrogen cycle - Caldicellulosiruptor kronotskyensis
KEGG pathway ckn01310
Organism: Caldicellulosiruptor kronotskyensis (Prokaryotes > Bacteria > other Bacillota > Caldicellulosiruptor)
Derived from the reference map by orthology, which does not show that the pathway is active here.
Class: Pathway map

This map is essentially the same as map00910 Nitrogen metabolism, but an emphasis here is how chemical compounds are transformed as a biogeochemical cycle and how different microorganisms are involved in specific transformation processes represented by KEGG module M numbers. They include: nitrogen fixation of converting atmospheric nitrogen to ammonia by diazotrophs, such as Rhizobium and Klebsiella, nitrification or oxidation of ammonia to nitrite and nitrate by denitrifying bacteria, such as Nitrosospira, denitrification or reduction of nitrate ultimately to molecular nitrogen by denitrifying bacteria, such as Pseudomonas, dissimilatory nitrate reduction from nitrate to ammonia by many bacteria including Enterobacteria, and annamox or anaerobic ammonium oxidation for conversion of nitrite and ammonium ion directly to molecular nitrogen by certain Planctomycetota. In the nitrogen cycle, eukaryotes are involved only in the energy-consuming assimilatory nitrate reduction. More details of organism groups responsible for each transformation step can be viewed from Taxonomy mapping.

## Reactions
- Nitrogen => Ammonia. 16 ATP + Nitrogen + 8 Reduced ferredoxin + 8 H+ + 16 H2O <=> 16 Orthophosphate + 16 ADP + 8 Oxidized ferredoxin + 2 Ammonia + Hydrogen (R05185, EC 1.18.6.1). Catalysed by nitrogenase molybdenum-iron protein alpha chain: Calkro_2120; nitrogenase iron protein NifH: Calkro_2123; nitrogenase molybdenum-iron protein beta chain: Calkro_2119.

## Modules complete in this genome
- Nitrogen fixation, nitrogen => ammonia (M00175)
